Valine, leucine and isoleucine degradation in Bacteroides sp. CAG:530
Subsystem of 1262741.0 (lanl/friendlyNets), a genome-scale metabolic model of Bacteroides sp. CAG:530. It holds 6 reactions and 5 genes.
The model file names no subsystems; reactions are grouped by the subsystem or pathway that their identifiers have in BiGG, VMH, KEGG or MetaCyc, so a group may be only a fragment of its pathway.

- Propionyl-CoA + ATP + H2CO3 → D-methylmalonyl-CoA + ADP + Phosphate + H+ in the cytosol. Propanoyl-CoA:carbon-dioxide ligase (ADP-forming) (EC 6.4.1.3), encoded by CDA74706.1.
- L-methylmalonyl-CoA ⇌ D-methylmalonyl-CoA in the cytosol. Methylmalonyl-CoA epimerase (EC 5.1.99.1), encoded by CDA74825.1.
- L-Isoleucine + 2-Oxoglutarate ⇌ 3MOP + L-Glutamate in the cytosol. L-Isoleucine:2-oxoglutarate aminotransferase (EC 2.6.1.42), encoded by CDA77635.1.
- L-Valine + 2-Oxoglutarate ⇌ L-Glutamate + 3-Methyl-2-oxobutanoate in the cytosol. L-Valine:2-oxoglutarate aminotransferase (EC 2.6.1.42, 2.6.1.6), encoded by CDA77635.1.
- 2-Oxoglutarate + L-Leucine ⇌ 4MOP + L-Glutamate in the cytosol. L-Leucine:2-oxoglutarate aminotransferase (EC 2.6.1.42, 2.6.1.6, 2.6.1.67), encoded by CDA77635.1.
- L-methylmalonyl-CoA ⇌ Succinyl-CoA in the cytosol. (R)-Methylmalonyl-CoA CoA-carbonylmutase (EC 5.4.99.2), encoded by CDA77869.1 or CDA77868.1.

Genes: CDA74706.1, CDA77635.1, CDA74825.1, CDA77869.1, CDA77868.1